A KEGG organism pathway
Organism: Cycloclasticus sp. PY97N (Prokaryotes > Bacteria > other Gammaproteobacteria > Cycloclasticus)
Genes are placed on KEGG's reference pathway by orthology. The organism may not use every step.
Only part of this genome's gene assignments is listed here.

Reaction sequence 1 (genes listed for only part of it)
1) L-Glutamyl-tRNA(Glu) => (S)-4-Amino-5-oxopentanoate. Reaction R04109.
2) (S)-4-Amino-5-oxopentanoate => 5-Aminolevulinate. 5-Aminolevulinate <=> (S)-4-Amino-5-oxopentanoate (R02272, EC 5.4.3.8). Catalysed by glutamate-1-semialdehyde 2,1-aminomutase: CPC19_01860, hemL (CPC19_03470).
3) 5-Aminolevulinate => Porphobilinogen. Reaction R00036.
4) Porphobilinogen => Hydroxymethylbilane. Reaction R00084.
5) Hydroxymethylbilane => Uroporphyrinogen III. Hydroxymethylbilane <=> Uroporphyrinogen III + H2O (R03165, EC 4.2.1.75). Catalysed by uroporphyrinogen-III synthase: CPC19_02390.
6) Uroporphyrinogen III => Precorrin 2. 2 S-Adenosyl-L-methionine + Uroporphyrinogen III <=> 2 S-Adenosyl-L-homocysteine + Precorrin 2 (R03194, EC 2.1.1.107). Catalysed by uroporphyrin-III C-methyltransferase / precorrin-2 dehydrogenase / sirohydrochlorin ferrochelatase: cobA (CPC19_11755).
7) Precorrin 2 => Sirohydrochlorin. Precorrin 2 + NAD+ <=> Sirohydrochlorin + NADH + H+ (R03947, EC 1.3.1.76). Catalysed by uroporphyrin-III C-methyltransferase / precorrin-2 dehydrogenase / sirohydrochlorin ferrochelatase: cobA.
8) Sirohydrochlorin => Siroheme. Siroheme + 2 H+ <=> Fe2+ + Sirohydrochlorin (R02864, EC 4.99.1.4). Catalysed by uroporphyrin-III C-methyltransferase / precorrin-2 dehydrogenase / sirohydrochlorin ferrochelatase: cobA.

Further reactions
Uroporphyrinogen III => Coproporphyrinogen III. Uroporphyrinogen III <=> Coproporphyrinogen III + 4 CO2 (R03197, EC 4.1.1.37). Catalysed by uroporphyrinogen decarboxylase: CPC19_01215.
Coproporphyrinogen III => Protoporphyrinogen IX. Coproporphyrinogen III + 2 S-Adenosyl-L-methionine <=> Protoporphyrinogen IX + 2 CO2 + 2 L-Methionine + 2 5'-Deoxyadenosine (R06895, EC 1.3.98.3). Catalysed by oxygen-independent coproporphyrinogen III oxidase: hemN (CPC19_00990).
Uroporphyrinogen I => Coproporphyrinogen I. Uroporphyrinogen I <=> Coproporphyrinogen I + 4 CO2 (R04972, EC 4.1.1.37). Catalysed by uroporphyrinogen decarboxylase: CPC19_01215.
Heme => Heme O. Heme + H2O + trans,trans-Farnesyl diphosphate <=> Heme O + Diphosphate (R07411, EC 2.5.1.141). Catalysed by heme o synthase: CPC19_03750.

The pathway described above: Porphyrin metabolism - Cycloclasticus sp. PY97N
KEGG pathway cyy00860
Class: Metabolism > Metabolism of cofactors and vitamins

Modules complete in this genome
Heme biosynthesis, plants and bacteria, glutamate => heme (M00121)
